Pathway: Metabolic pathways - Blastococcus sp. PRF04-17 (part 6 of 7)
KEGG pathway blap01100
Organism: Blastococcus sp. PRF04-17 (Prokaryotes > Bacteria > Actinomycetota > Blastococcus)
Projected from a reference pathway through KEGG orthologs, so not all of it need apply to this organism.

[Further reactions]
* L-Methionine <=> Methanethiol. O-Acetyl-L-homoserine + Methanethiol <=> L-Methionine + Acetate (R00651, EC 2.5.1.49). Catalysed by O-acetylhomoserine (thiol)-lyase: MVA48_17215.
* Thiosulfate <=> Sulfite. Thiosulfate + Cyanide ion <=> Sulfite + Thiocyanate (R01931, EC 2.8.1.1). Catalysed by thiosulfate/3-mercaptopyruvate sulfurtransferase: MVA48_01750, MVA48_01755, MVA48_18355.
* Adenylyl sulfate <=> P1,P4-Bis(5'-adenosyl)tetraphosphate. Adenylyl sulfate + ATP <=> Sulfate + P1,P4-Bis(5'-adenosyl)tetraphosphate (R01618, EC 2.7.7.53). Catalysed by ATP adenylyltransferase: MVA48_05470.
* AMP <=> Adenosine. ATP + Adenosine <=> ADP + AMP (R00185, EC 2.7.1.20). Catalysed by adenosine kinase: MVA48_06185.
* Adenosine <=> Adenine. Adenosine + Orthophosphate <=> Adenine + alpha-D-Ribose 1-phosphate (R01561, EC 2.4.2.1). Catalysed by purine-nucleoside phosphorylase: MVA48_19775; purine-nucleoside/S-methyl-5'-thioadenosine phosphorylase / adenosine deaminase: pgeF.
* AMP <=> Adenine. AMP + Diphosphate <=> Adenine + 5-Phospho-alpha-D-ribose 1-diphosphate (R00190, EC 2.4.2.7). Catalysed by adenine phosphoribosyltransferase: MVA48_05390.
* P1,P4-Bis(5'-adenosyl)tetraphosphate <=> ADP. ADP + ATP <=> Orthophosphate + P1,P4-Bis(5'-adenosyl)tetraphosphate (R00126, EC 2.7.7.53). Catalysed by ATP adenylyltransferase: MVA48_05470.
* ATP <=> 3',5'-Cyclic AMP. ATP <=> 3',5'-Cyclic AMP + Diphosphate (R00089, EC 4.6.1.1). Catalysed by adenylate cyclase: MVA48_20900.
* dATP <=> dADP. dATP + Pyruvate <=> dADP + Phosphoenolpyruvate (R01138, EC 2.7.1.40). Catalysed by pyruvate kinase: pyk.
* dADP <=> dAMP. ATP + dAMP <=> ADP + dADP (R01547, EC 2.7.4.3). Catalysed by adenylate kinase: MVA48_19200.
* dAMP <=> Deoxyadenosine. dAMP + H2O <=> Deoxyadenosine + Orthophosphate (R02088, EC 3.1.3.5). Catalysed by 5'-nucleotidase: MVA48_20810.
* Deoxyadenosine <=> Deoxyinosine. Deoxyadenosine + H2O <=> Deoxyinosine + Ammonia (R02556, EC 3.5.4.4). Catalysed by adenosine deaminase: MVA48_19685.
* Deoxyadenosine <=> Adenine. Deoxyadenosine + Orthophosphate <=> Adenine + 2-Deoxy-D-ribose 1-phosphate (R02557, EC 2.4.2.1). Catalysed by purine-nucleoside phosphorylase: MVA48_19775.
* Methanesulfonic acid <=> Sulfite. Methanesulfonic acid + Reduced FMN + Oxygen <=> FMN + Sulfite + H2O + Formaldehyde (R10206, EC 1.14.14.34, 1.14.14.5). Catalysed by FMN reductase: MVA48_02115.
* Cob(I)yrinate a,c diamide <=> Adenosyl cobyrinate a,c diamide. Cob(I)yrinate a,c diamide + ATP <=> Adenosyl cobyrinate a,c diamide + Triphosphate (R05220, EC 2.5.1.17). Catalysed by cob(I)alamin adenosyltransferase: MVA48_21075; cob(I)alamin adenosyltransferase: cobO.
* 1-(5'-Phosphoribosyl)-5-amino-4-imidazolecarboxamide <=> 5-Amino-4-imidazolecarboxyamide. 1-(5'-Phosphoribosyl)-5-amino-4-imidazolecarboxamide + Diphosphate <=> 5-Amino-4-imidazolecarboxyamide + 5-Phospho-alpha-D-ribose 1-diphosphate (R04378, EC 2.4.2.7). Catalysed by adenine phosphoribosyltransferase: MVA48_05390.
* Hypoxanthine <=> Adenine. Adenine + H2O <=> Hypoxanthine + Ammonia (R01244, EC 3.5.4.2). Catalysed by adenine deaminase: MVA48_11265.
* Hypoxanthine <=> Deoxyinosine. Deoxyinosine + Orthophosphate <=> Hypoxanthine + 2-Deoxy-D-ribose 1-phosphate (R02748, EC 2.4.2.1). Catalysed by purine-nucleoside phosphorylase: MVA48_19775.
* IMP <=> Hypoxanthine. IMP + Diphosphate <=> Hypoxanthine + 5-Phospho-alpha-D-ribose 1-diphosphate (R01132, EC 2.4.2.8). Catalysed by hypoxanthine phosphoribosyltransferase: hpt.
* IMP <=> GMP. IMP + Ammonia + NADP+ <=> GMP + NADPH + H+ (R01134, EC 1.7.1.7). Catalysed by GMP reductase: MVA48_15115.
* Dimethylallyl diphosphate <=> tRNA containing 6-isopentenyladenosine. Dimethylallyl diphosphate + tRNA adenine <=> Diphosphate + tRNA containing 6-isopentenyladenosine (R01122, EC 2.5.1.75). Catalysed by tRNA dimethylallyltransferase: miaA (MVA48_22330).
* 3-Methyl-2-oxobutanoic acid <=> L-Valine. L-Valine + H2O + NAD+ <=> 3-Methyl-2-oxobutanoic acid + Ammonia + NADH + H+ (R01434, EC 1.4.1.23). Catalysed by valine dehydrogenase (NAD+): MVA48_17935.
* 3-Methyl-2-oxobutanoic acid <=> [Dihydrolipoyllysine-residue (2-methylpropanoyl)transferase] S-(2-methylpropanoyl)dihydrolipoyllysine. 3-Methyl-2-oxobutanoic acid + Enzyme N6-(lipoyl)lysine <=> [Dihydrolipoyllysine-residue (2-methylpropanoyl)transferase] S-(2-methylpropanoyl)dihydrolipoyllysine + CO2 (R01701, EC 1.2.4.4). Catalysed by 2-oxoisovalerate dehydrogenase E1 component subunit alpha: pdhA; 2-oxoisovalerate dehydrogenase E1 component subunit beta: MVA48_17470.
* 2-Oxobutanoate <=> 2-(alpha-Hydroxypropyl)thiamine diphosphate. 2-Oxobutanoate + Thiamin diphosphate <=> 2-(alpha-Hydroxypropyl)thiamine diphosphate + CO2 (R10996, EC 1.2.4.4). Catalysed by 2-oxoisovalerate dehydrogenase E1 component subunit alpha: pdhA; 2-oxoisovalerate dehydrogenase E1 component subunit beta: MVA48_17470.
* 2-(alpha-Hydroxypropyl)thiamine diphosphate <=> Enzyme N6-(S-propyldihydrolipoyl)lysine. 2-(alpha-Hydroxypropyl)thiamine diphosphate + Enzyme N6-(lipoyl)lysine <=> Enzyme N6-(S-propyldihydrolipoyl)lysine + Thiamin diphosphate (R10997, EC 1.2.4.4). Catalysed by 2-oxoisovalerate dehydrogenase E1 component subunit alpha: pdhA; 2-oxoisovalerate dehydrogenase E1 component subunit beta: MVA48_17470.
* (S)-3-Methyl-2-oxopentanoic acid <=> [Dihydrolipoyllysine-residue (2-methylpropanoyl)transferase] S-(2-methylbutanoyl)dihydrolipoyllysine. (S)-3-Methyl-2-oxopentanoic acid + Enzyme N6-(lipoyl)lysine <=> [Dihydrolipoyllysine-residue (2-methylpropanoyl)transferase] S-(2-methylbutanoyl)dihydrolipoyllysine + CO2 (R04225, EC 1.2.4.4). Catalysed by 2-oxoisovalerate dehydrogenase E1 component subunit alpha: pdhA; 2-oxoisovalerate dehydrogenase E1 component subunit beta: MVA48_17470.
* (S)-2-Methylbutanoyl-CoA <=> [Dihydrolipoyllysine-residue (2-methylpropanoyl)transferase] S-(2-methylbutanoyl)dihydrolipoyllysine. (S)-2-Methylbutanoyl-CoA + Enzyme N6-(dihydrolipoyl)lysine <=> CoA + [Dihydrolipoyllysine-residue (2-methylpropanoyl)transferase] S-(2-methylbutanoyl)dihydrolipoyllysine (R03174, EC 2.3.1.168). Catalysed by 2-oxoisovalerate dehydrogenase E2 component (dihydrolipoyl transacylase): MVA48_17475.
* alpha-D-Glucose <=> D-Fructose (R00878, EC 5.3.1.5). Catalysed by xylose isomerase: xylA (MVA48_22795).
* D-Fructose 1-phosphate <=> Glycerone phosphate. D-Fructose 1-phosphate <=> Glycerone phosphate + D-Glyceraldehyde (R02568, EC 4.1.2.13). Catalysed by fructose-bisphosphate aldolase, class II: fbaA.
* D-Fructose 1-phosphate <=> D-Fructose 1,6-bisphosphate. ATP + D-Fructose 1-phosphate <=> ADP + D-Fructose 1,6-bisphosphate (R13203, EC 2.7.1.56). Catalysed by 1-phosphofructokinase: MVA48_17500.
* D-Fructose <=> D-Fructose 1-phosphate. Protein N(pi)-phospho-L-histidine + D-Fructose <=> Protein histidine + D-Fructose 1-phosphate (R03232, EC 2.7.1.202). Catalysed by fructose PTS system EIIBC or EIIC component: MVA48_17495.
* alpha-D-Glucose <=> beta-D-Glucose (R01602, EC 5.1.3.3). Catalysed by aldose 1-epimerase: MVA48_07375.
* beta-D-Glucose <=> beta-D-Glucose 6-phosphate. ATP + beta-D-Glucose <=> ADP + beta-D-Glucose 6-phosphate (R01600, EC 2.7.1.2). Catalysed by glucokinase: MVA48_06425.
* beta-D-Glucose <=> beta-D-Glucose 6-phosphate. Polyphosphate + beta-D-Glucose <=> Polyphosphate + beta-D-Glucose 6-phosphate (R02187, EC 2.7.1.63). Catalysed by polyphosphate glucokinase: MVA48_01210.
* alpha-D-Glucose <=> Dextrin. Dextrin + H2O <=> D-Glucose + Dextrin (R01791, EC 3.2.1.10). Catalysed by oligo-1,6-glucosidase: MVA48_17320.
* CTP <=> CMP. CTP + H2O <=> CMP + Diphosphate (R00515, EC 3.6.1.-). Catalysed by nucleoside triphosphate pyrophosphatase: MVA48_19875.
* CMP <=> Cytidine. CMP + H2O <=> Cytidine + Orthophosphate (R00511, EC 3.1.3.5). Catalysed by 5'-nucleotidase: MVA48_20810.
* Cytidine <=> Uridine. Cytidine + H2O <=> Uridine + Ammonia (R01878, EC 3.5.4.5). Catalysed by cytidine deaminase: MVA48_19655.
* Uracil <=> Cytosine. Cytosine + H2O <=> Uracil + Ammonia (R00974, EC 3.5.4.1). Catalysed by cytosine/creatinine deaminase: MVA48_05040; cytosine/creatinine deaminase: MVA48_10665.
* Barbiturate <=> 3-Oxo-3-ureidopropanoate. Barbiturate + H2O <=> 3-Oxo-3-ureidopropanoate (R02139, EC 3.5.2.1). Catalysed by barbiturase: MVA48_15540.
* Uracil <=> Pseudouridine 5'-phosphate. Uracil + D-Ribose 5-phosphate <=> Pseudouridine 5'-phosphate + H2O (R01055, EC 4.2.1.70). Catalysed by pseudouridylate synthase: MVA48_01175.
* CDP <=> CMP. ATP + CMP <=> ADP + CDP (R00512, EC 2.7.4.25). Catalysed by CMP/dCMP kinase: cmk (MVA48_04465).
* dCTP <=> dUTP. dCTP + H2O <=> dUTP + Ammonia (R02325, EC 3.5.4.13). Catalysed by dCTP deaminase: dcd (MVA48_17680).
* L-Lysine <=> (3S)-3,6-Diaminohexanoate (R00461, EC 5.4.3.2). Catalysed by lysine 2,3-aminomutase: MVA48_03860.
* (3S)-3,6-Diaminohexanoate <=> (3S,5S)-3,5-Diaminohexanoate (R03275, EC 5.4.3.3). Catalysed by beta-lysine 5,6-aminomutase beta subunit: MVA48_03880.
* (3S,5S)-3,5-Diaminohexanoate <=> (S)-5-Amino-3-oxohexanoic acid. (3S,5S)-3,5-Diaminohexanoate + H2O + NAD+ <=> (S)-5-Amino-3-oxohexanoic acid + Ammonia + NADH + H+ (R03349, EC 1.4.1.11). Catalysed by L-erythro-3,5-diaminohexanoate dehydrogenase: MVA48_03865.
* (S)-5-Amino-3-oxohexanoic acid <=> L-3-Aminobutyryl-CoA. (S)-5-Amino-3-oxohexanoic acid + Acetyl-CoA <=> L-3-Aminobutyryl-CoA + Acetoacetate (R10564, EC 2.3.1.247). Catalysed by 3-keto-5-aminohexanoate cleavage enzyme: MVA48_18415.
* L-3-Aminobutyryl-CoA <=> Crotonoyl-CoA. L-3-Aminobutyryl-CoA <=> Crotonoyl-CoA + Ammonia (R03030, EC 4.3.1.14). Catalysed by 3-aminobutyryl-CoA ammonia-lyase: MVA48_03885.
* D-Proline <=> 1-Pyrroline-2-carboxylate. D-Proline + Oxygen <=> 1-Pyrroline-2-carboxylate + Hydrogen peroxide (R02894, EC 1.4.3.3). Catalysed by D-amino-acid oxidase: MVA48_07125.
* D-Lysine <=> (2R,5S)-2,5-Diaminohexanoate (R02852, EC 5.4.3.3). Catalysed by beta-lysine 5,6-aminomutase beta subunit: MVA48_03880.
* L-Serine <=> L-Cysteine. L-Serine + Hydrogen sulfide <=> L-Cysteine + H2O (R00891, EC 4.2.1.22). Catalysed by cystathionine beta-synthase: MVA48_20680.
* L-Serine <=> 5,10-Methylenetetrahydromethanopterin. L-Serine + 5,6,7,8-Tetrahydromethanopterin <=> 5,10-Methylenetetrahydromethanopterin + Glycine + H2O (R09099, EC 2.1.2.1). Catalysed by glycine hydroxymethyltransferase: MVA48_06295.
* Chitobiose <=> N-Acetyl-D-glucosamine. Chitobiose + H2O <=> 2 N-Acetyl-D-glucosamine (R00022, EC 3.2.1.52). Catalysed by beta-N-acetylhexosaminidase: MVA48_02165.
* Uroporphyrinogen I <=> Coproporphyrinogen I. Uroporphyrinogen I <=> Coproporphyrinogen I + 4 CO2 (R04972, EC 4.1.1.37). Catalysed by uroporphyrinogen decarboxylase: hemE.
* Protoporphyrin <=> Magnesium protoporphyrin. ATP + Protoporphyrin + Magnesium cation + H2O <=> ADP + Orthophosphate + Magnesium protoporphyrin + 2 H+ (R03877, EC 6.6.1.1). Catalysed by magnesium chelatase subunit D: MVA48_09060; magnesium chelatase subunit I: MVA48_11845.
* Heme <=> Heme O. Heme + H2O + trans,trans-Farnesyl diphosphate <=> Heme O + Diphosphate (R07411, EC 2.5.1.141). Catalysed by heme o synthase: MVA48_01645.
* Heme O <=> Heme A. Heme O + H2O + 2 Acceptor <=> Heme A + 2 Reduced acceptor (R07412, EC 1.17.99.9). Catalysed by heme a synthase: MVA48_01655.
* Hydroxyproline <=> L-1-Pyrroline-3-hydroxy-5-carboxylate. Hydroxyproline + NAD+ <=> L-1-Pyrroline-3-hydroxy-5-carboxylate + NADH + H+ (R03291, EC 1.5.1.2). Catalysed by pyrroline-5-carboxylate reductase: proC.
* Hydroxyproline <=> L-1-Pyrroline-3-hydroxy-5-carboxylate. Hydroxyproline + NADP+ <=> L-1-Pyrroline-3-hydroxy-5-carboxylate + NADPH + H+ (R03293, EC 1.5.1.2). Catalysed by pyrroline-5-carboxylate reductase: proC.
* alpha-D-Ribose 1-phosphate <=> D-Ribose 5-phosphate (R01057, EC 5.4.2.2). Catalysed by phosphoglucomutase: pgm.
* UMP <=> UTP. UTP + H2O <=> UMP + Diphosphate (R00662, EC 3.6.1.-). Catalysed by nucleoside triphosphate pyrophosphatase: MVA48_19875.
* UMP <=> Uridine. UMP + H2O <=> Uridine + Orthophosphate (R00963, EC 3.1.3.5). Catalysed by 5'-nucleotidase: MVA48_20810.
* UMP <=> Uracil. UMP + Diphosphate <=> Uracil + 5-Phospho-alpha-D-ribose 1-diphosphate (R00966, EC 2.4.2.9). Catalysed by uracil phosphoribosyltransferase: upp (MVA48_19735); pyrimidine operon attenuation protein / uracil phosphoribosyltransferase: pyrR (MVA48_05225).
* Thiamin diphosphate <=> Thiamin monophosphate. Thiamin diphosphate + H2O <=> Thiamin monophosphate + Orthophosphate (R00615, EC 3.6.1.-). Catalysed by ribosome biogenesis GTPase / thiamine phosphate phosphatase: rsgA.
* Thiamin diphosphate <=> Thiamin triphosphate. Thiamin diphosphate + ADP <=> Thiamin triphosphate + AMP (R11319, EC 2.7.4.3). Catalysed by adenylate kinase: MVA48_19200.
* Inositol 1-phosphate <=> myo-Inositol. Inositol 1-phosphate + H2O <=> myo-Inositol + Orthophosphate (R01185, EC 3.1.3.25). Catalysed by myo-inositol-1(or 4)-monophosphatase: MVA48_01215.
* 1-Phosphatidyl-D-myo-inositol <=> Phosphatidyl-myo-inositol monomannoside. GDP-D-mannose + 1-Phosphatidyl-D-myo-inositol <=> GDP + Phosphatidyl-myo-inositol monomannoside (R12038, EC 2.4.1.345). Catalysed by phosphatidyl-myo-inositol alpha-mannosyltransferase: MVA48_05455.
* Triacylated phosphatidyl-myo-inositol monomannoside <=> Triacylated phosphatidyl-myo-inositol dimannoside. GDP-D-mannose + Triacylated phosphatidyl-myo-inositol monomannoside <=> GDP + Triacylated phosphatidyl-myo-inositol dimannoside (R12041, EC 2.4.1.346). Catalysed by phosphatidyl-myo-inositol dimannoside synthase: MVA48_06450.
* Phosphatidyl-myo-inositol monomannoside <=> Phosphatidyl-myo-inositol dimannoside. GDP-D-mannose + Phosphatidyl-myo-inositol monomannoside <=> GDP + Phosphatidyl-myo-inositol dimannoside (R12040, EC 2.4.1.346). Catalysed by phosphatidyl-myo-inositol dimannoside synthase: MVA48_06450.
* 4-Hydroxybenzoate <=> 4-Hydroxybenzaldehyde. 4-Hydroxybenzaldehyde + NAD+ + H2O <=> 4-Hydroxybenzoate + NADH + H+ (R01293, EC 1.2.1.28). Catalysed by benzaldehyde dehydrogenase (NAD): MVA48_02550.
* 4-Hydroxybenzoate <=> 3,4-Dihydroxybenzoate. 4-Hydroxybenzoate + Oxygen + NADPH + H+ <=> 3,4-Dihydroxybenzoate + NADP+ + H2O (R01298, EC 1.14.13.2). Catalysed by p-hydroxybenzoate 3-monooxygenase: MVA48_02260.
* 2-Polyprenyl-6-methoxy-1,4-benzoquinone <=> 2-Polyprenyl-3-methyl-6-methoxy-1,4-benzoquinone. 2-Polyprenyl-6-methoxy-1,4-benzoquinone + S-Adenosyl-L-methionine <=> 2-Polyprenyl-3-methyl-6-methoxy-1,4-benzoquinone + S-Adenosyl-L-homocysteine (R08774). Catalysed by demethylmenaquinone methyltransferase / 2-methoxy-6-polyprenyl-1,4-benzoquinol methylase: MVA48_18755.
* Links Ubiquinol and Ubiquinone. 2 Ubiquinol + Oxygen + 4 H+ <=> 2 Ubiquinone + 2 H2O + 4 H+ (R11325, EC 7.1.1.7). Catalysed by cytochrome bd ubiquinol oxidase subunit I: MVA48_00965; cytochrome bd ubiquinol oxidase subunit II: cydB (MVA48_00960).
* L-Homocysteine <=> L-Methionine. S-Methyl-L-methionine + L-Homocysteine <=> 2 L-Methionine (R11063, EC 2.1.1.10). Catalysed by homocysteine S-methyltransferase: mmuM (MVA48_04895).
* meso-2,6-Diaminoheptanedioate <=> UDP-N-acetylmuramoyl-L-alanyl-gamma-D-glutamyl-meso-2,6-diaminopimelate. ATP + UDP-N-acetylmuramoyl-L-alanyl-D-glutamate + meso-2,6-Diaminoheptanedioate <=> ADP + Orthophosphate + UDP-N-acetylmuramoyl-L-alanyl-gamma-D-glutamyl-meso-2,6-diaminopimelate (R02788, EC 6.3.2.13). Catalysed by UDP-N-acetylmuramoyl-L-alanyl-D-glutamate--2,6-diaminopimelate ligase: MVA48_06040.
* UDP-N-acetylmuramoyl-L-alanyl-gamma-D-glutamyl-meso-2,6-diaminopimelate <=> UDP-N-acetylmuramoyl-L-alanyl-D-glutamyl-6-carboxy-L-lysyl-D-alanyl-D-alanine. ATP + UDP-N-acetylmuramoyl-L-alanyl-gamma-D-glutamyl-meso-2,6-diaminopimelate + D-Alanyl-D-alanine <=> ADP + Orthophosphate + UDP-N-acetylmuramoyl-L-alanyl-D-glutamyl-6-carboxy-L-lysyl-D-alanyl-D-alanine (R04617, EC 6.3.2.10). Catalysed by UDP-N-acetylmuramoyl-tripeptide--D-alanyl-D-alanine ligase: MVA48_06035.
* UDP-N-acetylmuramoyl-L-alanyl-D-glutamyl-6-carboxy-L-lysyl-D-alanyl-D-alanine <=> Undecaprenyl-diphospho-N-acetylmuramoyl-L-alanyl-D-glutamyl-meso-2,6-diaminopimeloyl-D-alanyl-D-alanine. UDP-N-acetylmuramoyl-L-alanyl-D-glutamyl-6-carboxy-L-lysyl-D-alanyl-D-alanine + di-trans,poly-cis-Undecaprenyl phosphate <=> UMP + Undecaprenyl-diphospho-N-acetylmuramoyl-L-alanyl-D-glutamyl-meso-2,6-diaminopimeloyl-D-alanyl-D-alanine (R05630, EC 2.7.8.13). Catalysed by phospho-N-acetylmuramoyl-pentapeptide-transferase: mraY (MVA48_06030).
* Undecaprenyl-diphospho-N-acetylmuramoyl-L-alanyl-D-glutamyl-meso-2,6-diaminopimeloyl-D-alanyl-D-alanine <=> Undecaprenyl-diphospho-N-acetylmuramoyl-(N-acetylglucosamine)-L-alanyl-D-glutamyl-meso-2,6-diaminopimeloyl-D-alanyl-D-alanine. Undecaprenyl-diphospho-N-acetylmuramoyl-L-alanyl-D-glutamyl-meso-2,6-diaminopimeloyl-D-alanyl-D-alanine + UDP-N-acetyl-alpha-D-glucosamine <=> Undecaprenyl-diphospho-N-acetylmuramoyl-(N-acetylglucosamine)-L-alanyl-D-glutamyl-meso-2,6-diaminopimeloyl-D-alanyl-D-alanine + UDP (R05032, EC 2.4.1.227). Catalysed by UDP-N-acetylglucosamine--N-acetylmuramyl-(pentapeptide) pyrophosphoryl-undecaprenol N-acetylglucosamine transferase: murG (MVA48_06010).
* Sucrose <=> D-Glucose + D-Fructose. Sucrose + H2O <=> D-Fructose + D-Glucose (R00801, EC 3.2.1.10, 3.2.1.20). Catalysed by oligo-1,6-glucosidase: MVA48_17320; alpha-glucosidase: MVA48_08720, MVA48_14255.
* Sucrose <=> D-Fructose. Sucrose + Amylose <=> D-Fructose + Amylose (R01823, EC 2.4.1.4). Catalysed by amylosucrase: MVA48_22760.
* UDP-glucose <=> alpha,alpha'-Trehalose 6-phosphate. UDP-glucose + alpha-D-Glucose 6-phosphate <=> UDP + alpha,alpha'-Trehalose 6-phosphate (R02737, EC 2.4.1.15). Catalysed by trehalose 6-phosphate synthase: MVA48_16715.
* D-Glucuronolactone <=> D-Glucarate. D-Glucuronolactone + NAD+ + 2 H2O <=> D-Glucarate + NADH + H+ (R02957, EC 1.2.1.3). Catalysed by aldehyde dehydrogenase (NAD+): MVA48_02435, MVA48_07670, MVA48_19720, MVA48_23065.
* 2,5-Dioxopentanoate <=> 2-Oxoglutarate. 2,5-Dioxopentanoate + NAD+ + H2O <=> 2-Oxoglutarate + NADH + H+ (R11768, EC 1.2.1.-). Catalysed by alpha-ketoglutaric semialdehyde dehydrogenase: MVA48_22615.
* L-Arabinose <=> L-Ribulose (R01761, EC 5.3.1.4). Catalysed by L-arabinose isomerase: araA (MVA48_15265).
* O-Succinyl-L-homoserine <=> 2-Oxobutanoate. O-Succinyl-L-homoserine + H2O <=> 2-Oxobutanoate + Succinate + Ammonia (R00999, EC 2.5.1.48). Catalysed by cystathionine gamma-synthase: MVA48_20675.
* O-Succinyl-L-homoserine <=> L-Homocysteine. O-Succinyl-L-homoserine + Hydrogen sulfide <=> L-Homocysteine + Succinate (R01288, EC 2.5.1.48). Catalysed by cystathionine gamma-synthase: MVA48_20675.
* Indole-3-acetaldehyde <=> Indole-3-acetate. Indole-3-acetaldehyde + NAD+ + H2O <=> Indole-3-acetate + NADH + H+ (R02678, EC 1.2.1.3). Catalysed by aldehyde dehydrogenase (NAD+): MVA48_02435, MVA48_07670, MVA48_19720, MVA48_23065.
* (Indol-3-yl)acetamide <=> Indole-3-acetate. (Indol-3-yl)acetamide + H2O <=> Indole-3-acetate + Ammonia (R03096, EC 3.5.1.4). Catalysed by amidase: MVA48_01535, MVA48_16835.
* 3-Indoleacetonitrile <=> Indole-3-acetate. 3-Indoleacetonitrile + 2 H2O <=> Indole-3-acetate + Ammonia (R03093, EC 3.5.5.1). Catalysed by nitrilase: MVA48_08525.
* L-Formylkynurenine <=> Formylanthranilate. L-Formylkynurenine + H2O <=> Formylanthranilate + L-Alanine (R03936, EC 3.7.1.3). Catalysed by kynureninase: kynU.
* Anthranilate <=> L-Kynurenine. L-Kynurenine + H2O <=> Anthranilate + L-Alanine (R00987, EC 3.7.1.3). Catalysed by kynureninase: kynU.
* 3-Hydroxyanthranilate <=> Cinnavalininate. 2 3-Hydroxyanthranilate + 4 Oxygen <=> Cinnavalininate + 2 Superoxide + 2 Hydrogen peroxide + 2 H+ (R02670, EC 1.11.1.21). Catalysed by catalase-peroxidase: katG.
* Nicotinate <=> Nicotinamide. Nicotinamide + H2O <=> Nicotinate + Ammonia (R01268, EC 3.5.1.19). Catalysed by nicotinamidase/pyrazinamidase: MVA48_09525.
* Nicotinate D-ribonucleotide <=> Deamino-NAD+. Deamino-NAD+ + H2O <=> AMP + Nicotinate D-ribonucleotide (R03004, EC 3.6.1.22). Catalysed by NAD+ diphosphatase: nudC (MVA48_20525).
* Nicotinate D-ribonucleotide <=> Nicotinate D-ribonucleoside. Nicotinate D-ribonucleotide + H2O <=> Nicotinate D-ribonucleoside + Orthophosphate (R03346, EC 3.1.3.5). Catalysed by 5'-nucleotidase: MVA48_20810.
* Nicotinate D-ribonucleoside <=> Nicotinate. Nicotinate D-ribonucleoside + Orthophosphate <=> Nicotinate + alpha-D-Ribose 1-phosphate + H+ (R02295, EC 2.4.2.1). Catalysed by purine-nucleoside phosphorylase: MVA48_19775.
* NAD+ <=> NADP+. ATP + NAD+ <=> ADP + NADP+ (R00104, EC 2.7.1.23). Catalysed by NAD+ kinase: MVA48_04615.
* NAD+ <=> Nicotinamide. NAD+ + Histone N6-acetyl-L-lysine + H2O <=> Nicotinamide + Histone-L-lysine + O-Acetyl-ADP-ribose + H+ (R10633, EC 2.3.1.286). Catalysed by NAD-dependent protein deacetylase/lipoamidase: MVA48_01780.
* NAD+ <=> Nicotinamide. NAD+ + Protein N6-acetyl-L-lysine + H2O <=> Nicotinamide + Protein lysine + O-Acetyl-ADP-ribose + H+ (R10634, EC 2.3.1.286). Catalysed by NAD-dependent protein deacetylase/lipoamidase: MVA48_01780.
* NAD+ <=> NADP+. NADPH + NAD+ + H+ <=> NADP+ + NADH + H+ (R13176, EC 7.1.1.1). Catalysed by proton-translocating NAD(P)+ transhydrogenase subunit alpha: MVA48_02200; proton-translocating NAD(P)+ transhydrogenase subunit beta: pntB (MVA48_02195), pntB (MVA48_04405).
* dGDP <=> dGTP. dGTP + Pyruvate <=> dGDP + Phosphoenolpyruvate (R01858, EC 2.7.1.40). Catalysed by pyruvate kinase: pyk.
* dGDP <=> dGMP. ATP + dGMP <=> ADP + dGDP (R02090, EC 2.7.4.8). Catalysed by guanylate kinase: gmk.
* dCDP <=> dCMP. ATP + dCMP <=> ADP + dCDP (R01665, EC 2.7.4.25). Catalysed by CMP/dCMP kinase: cmk.
* Links Enzyme N6-(lipoyl)lysine + 4-Methyl-2-oxopentanoate and [Dihydrolipoyllysine-residue (2-methylpropanoyl)transferase] S-(3-methylbutanoyl)dihydrolipoyllysine. 4-Methyl-2-oxopentanoate + Enzyme N6-(lipoyl)lysine <=> [Dihydrolipoyllysine-residue (2-methylpropanoyl)transferase] S-(3-methylbutanoyl)dihydrolipoyllysine + CO2 (R01702, EC 1.2.4.4). Catalysed by 2-oxoisovalerate dehydrogenase E1 component subunit alpha: pdhA; 2-oxoisovalerate dehydrogenase E1 component subunit beta: MVA48_17470.
* L-Alanine <=> Pyruvate. L-Alanine + NAD+ + H2O <=> Pyruvate + Ammonia + NADH + H+ (R00396, EC 1.4.1.1). Catalysed by alanine dehydrogenase: ald (MVA48_04540).
* Formate <=> CO2. Formate + NAD+ <=> H+ + CO2 + NADH (R00519, EC 1.17.1.9). Catalysed by formate dehydrogenase major subunit: MVA48_14610; formate dehydrogenase iron-sulfur subunit: MVA48_14595.
* L-Citrulline <=> L-Arginine. L-Arginine + H2O <=> L-Citrulline + Ammonia (R00552, EC 3.5.3.6). Catalysed by arginine deiminase: MVA48_15250.
* 4-Guanidinobutanamide <=> 4-Guanidinobutanoate. 4-Guanidinobutanamide + H2O <=> 4-Guanidinobutanoate + Ammonia (R03180, EC 3.5.1.4). Catalysed by amidase: MVA48_01535, MVA48_16835.
* D-Arginine <=> 5-Guanidino-2-oxopentanoate. D-Arginine + H2O + Oxygen <=> 5-Guanidino-2-oxopentanoate + Ammonia + Hydrogen peroxide (R02923, EC 1.4.3.3). Catalysed by D-amino-acid oxidase: MVA48_07125.
* Indole <=> L-Tryptophan. L-Serine + Indole <=> L-Tryptophan + H2O (R00674, EC 4.2.1.20). Catalysed by tryptophan synthase alpha chain: trpA; tryptophan synthase beta chain: trpB.
* Pyridoxal phosphate <=> Pyridoxamine phosphate. Pyridoxamine phosphate + H2O + Oxygen <=> Pyridoxal phosphate + Ammonia + Hydrogen peroxide (R00277, EC 1.4.3.5). Catalysed by pyridoxamine 5'-phosphate oxidase: pdxH.
* D-Gluconic acid <=> 6-Phospho-D-gluconate. ATP + D-Gluconic acid <=> ADP + 6-Phospho-D-gluconate (R01737, EC 2.7.1.12). Catalysed by gluconokinase: MVA48_09790.
* 3-Hydroxy-9,10-secoandrosta-1,3,5(10)-triene-9,17-dione <=> 3,4-Dihydroxy-9,10-secoandrosta-1,3,5(10)-triene-9,17-dione. 3-Hydroxy-9,10-secoandrosta-1,3,5(10)-triene-9,17-dione + Reduced FMN + Oxygen <=> 3,4-Dihydroxy-9,10-secoandrosta-1,3,5(10)-triene-9,17-dione + FMN + H2O (R09819, EC 1.14.14.12). Catalysed by 3-hydroxy-9,10-secoandrosta-1,3,5(10)-triene-9,17-dione monooxygenase reductase component: MVA48_16650.
* 5-Methylbarbiturate <=> 3-Oxo-3-ureidoisobutyrate. 5-Methylbarbiturate + H2O <=> 3-Oxo-3-ureidoisobutyrate (R10777, EC 3.5.2.1). Catalysed by barbiturase: MVA48_15540.
* Thymine <=> Thymidine. Thymidine + Orthophosphate <=> Thymine + 2-Deoxy-D-ribose 1-phosphate (R01570, EC 2.4.2.4). Catalysed by thymidine phosphorylase: MVA48_19665.
* Thymidine <=> dTMP. ATP + Thymidine <=> ADP + dTMP (R01567, EC 2.7.1.21). Catalysed by thymidine kinase: MVA48_03915.
* dTTP <=> dTMP. dTTP + H2O <=> dTMP + Diphosphate (R11323, EC 3.6.1.-). Catalysed by nucleoside triphosphate pyrophosphatase: MVA48_19875.
* Thymidine <=> dTMP. dTMP + H2O <=> Thymidine + Orthophosphate (R01569, EC 3.1.3.5). Catalysed by 5'-nucleotidase: MVA48_20810.
* Pimeloyl-CoA <=> 6-Carboxyhex-2-enoyl-CoA. Pimeloyl-CoA + NAD+ <=> 6-Carboxyhex-2-enoyl-CoA + NADH + H+ (R05311, EC 1.3.1.62). Catalysed by pimeloyl-CoA dehydrogenase large subunit: MVA48_02235; pimeloyl-CoA dehydrogenase small subunit: MVA48_02230.
* 3-Hydroxypimeloyl-CoA <=> 3-Oxopimeloyl-CoA. 3-Hydroxypimeloyl-CoA + NAD+ <=> 3-Oxopimeloyl-CoA + NADH + H+ (R05305, EC 1.1.1.35). Catalysed by 3-hydroxyacyl-CoA dehydrogenase / enoyl-CoA hydratase / 3-hydroxybutyryl-CoA epimerase: MVA48_09155.
* 3-Oxopimeloyl-CoA <=> Glutaryl-CoA. 3-Oxopimeloyl-CoA + CoA <=> Glutaryl-CoA + Acetyl-CoA (R05586, EC 2.3.1.16). Catalysed by acetyl-CoA acyltransferase: MVA48_01315, MVA48_23195, MVA48_23285.
* Biotin <=> Biotinyl-5'-AMP. ATP + Biotin <=> Diphosphate + Biotinyl-5'-AMP (R01074, EC 6.3.4.15). Catalysed by BirA family transcriptional regulator, biotin operon repressor / biotin---[acetyl-CoA-carboxylase] ligase: MVA48_19915.
* Biotinyl-5'-AMP <=> Holo-[carboxylase]. Biotinyl-5'-AMP + Apo-[carboxylase] <=> AMP + Holo-[carboxylase] (R05145, EC 6.3.4.15). Catalysed by BirA family transcriptional regulator, biotin operon repressor / biotin---[acetyl-CoA-carboxylase] ligase: MVA48_19915.
* HCO3- <=> CO2. HCO3- + H+ <=> CO2 + H2O (R10092, EC 4.2.1.1). Catalysed by carbonic anhydrase: MVA48_19290.
* alpha-Maltose 1-phosphate <=> Amylose. alpha-Maltose 1-phosphate + Amylose(n) <=> Orthophosphate + Amylose(n+2) (R09994, EC 2.4.99.16). Catalysed by starch synthase (maltosyl-transferring): MVA48_21250.
* Starch <=> Dextrin. Starch <=> Dextrin + Maltose (R02112, EC 3.2.1.1). Catalysed by maltose alpha-D-glucosyltransferase / alpha-amylase: treS (MVA48_21245).
* Maltodextrin <=> Maltose. Maltodextrin + H2O <=> Maltose (R11262, EC 3.2.1.1). Catalysed by maltose alpha-D-glucosyltransferase / alpha-amylase: treS.
* Maltose <=> D-Glucose. Maltose + H2O <=> 2 D-Glucose (R00028, EC 3.2.1.20). Catalysed by alpha-glucosidase: MVA48_08720, MVA48_14255.
* Maltose <=> alpha,alpha-Trehalose (R01557, EC 5.4.99.16). Catalysed by maltose alpha-D-glucosyltransferase / alpha-amylase: treS.
* Maltose <=> D-Glucose. Amylose + n D-Glucose <=> n Maltose (R05196, EC 2.4.1.25). Catalysed by 4-alpha-glucanotransferase: malQ.
* S-Adenosyl-L-homocysteine <=> S-Inosyl-L-homocysteine. S-Adenosyl-L-homocysteine + H2O <=> S-Inosyl-L-homocysteine + Ammonia (R00193, EC 3.5.4.28). Catalysed by 5-methylthioadenosine/S-adenosylhomocysteine deaminase: MVA48_17135.
* 4a-Hydroxytetrahydrobiopterin <=> Dihydrobiopterin. 4a-Hydroxytetrahydrobiopterin <=> Dihydrobiopterin + H2O (R04734, EC 4.2.1.96). Catalysed by 4a-hydroxytetrahydrobiopterin dehydratase: MVA48_11170.
* Tetrahydrobiopterin <=> 7,8-Dihydrobiopterin. Tetrahydrobiopterin + NADP+ <=> 7,8-Dihydrobiopterin + NADPH + H+ (R11765, EC 1.5.1.3). Catalysed by dihydrofolate reductase: MVA48_22165.
* Reduced FMN <=> FMN. Reduced FMN + NADP+ <=> FMN + NADPH + H+ (R05706, EC 1.5.1.38). Catalysed by FMN reductase: MVA48_02115.
* D-Galacturonate <=> D-Galactaro-1,5-lactone. D-Galacturonate + NAD+ <=> D-Galactaro-1,5-lactone + NADH + H+ (R10841, EC 1.1.1.203). Catalysed by uronate dehydrogenase: MVA48_19770.
* 5-Oxoproline <=> L-Glutamate. ATP + 5-Oxoproline + 2 H2O <=> ADP + Orthophosphate + L-Glutamate (R00251, EC 3.5.2.9). Catalysed by 5-oxoprolinase (ATP-hydrolysing) subunit A: MVA48_10905.
* Propanoate <=> Propanoyl-CoA. ATP + Propanoate + CoA <=> AMP + Diphosphate + Propanoyl-CoA (R00925, EC 6.2.1.1). Catalysed by acetyl-CoA synthetase: acs.
* Propanoate <=> Propanoyl phosphate. ATP + Propanoate <=> ADP + Propanoyl phosphate (R01353, EC 2.7.2.1). Catalysed by acetate kinase: MVA48_02040, MVA48_12935.
* D-Tagatose 6-phosphate <=> D-Tagatose 1,6-bisphosphate. D-Tagatose 6-phosphate + ATP <=> D-Tagatose 1,6-bisphosphate + ADP (R03236, EC 2.7.1.11). Catalysed by ATP-dependent phosphofructokinase / diphosphate-dependent phosphofructokinase: MVA48_16075.
* myo-Inositol 4-phosphate <=> myo-Inositol. myo-Inositol 4-phosphate + H2O <=> myo-Inositol + Orthophosphate (R01186, EC 3.1.3.25). Catalysed by myo-inositol-1(or 4)-monophosphatase: MVA48_01215.
* 4-Aminobutyraldehyde <=> 4-Aminobutanoate. 4-Aminobutyraldehyde + NADP+ + H2O <=> 4-Aminobutanoate + NADPH + H+ (R01986, EC 1.2.1.3). Catalysed by aldehyde dehydrogenase (NAD+): MVA48_02435, MVA48_07670, MVA48_19720, MVA48_23065.
* 4-Aminobutyraldehyde <=> 4-Aminobutanoate. 4-Aminobutyraldehyde + NAD+ + H2O <=> 4-Aminobutanoate + NADH + H+ (R02549, EC 1.2.1.3). Catalysed by aldehyde dehydrogenase (NAD+): MVA48_02435, MVA48_07670, MVA48_19720, MVA48_23065.
* 3,4-Dihydroxymandelaldehyde <=> 3,4-Dihydroxyphenylethyleneglycol. 3,4-Dihydroxyphenylethyleneglycol + NAD+ <=> 3,4-Dihydroxymandelaldehyde + NADH + H+ (R04880, EC 1.1.1.1). Catalysed by alcohol dehydrogenase, propanol-preferring: MVA48_17220.
* Creatinine <=> N-Methylhydantoin. Creatinine + H2O <=> N-Methylhydantoin + Ammonia (R02922, EC 3.5.4.21). Catalysed by cytosine/creatinine deaminase: MVA48_05040; cytosine/creatinine deaminase: MVA48_10665.
* N-Methylhydantoin <=> N-Carbamoylsarcosine. ATP + N-Methylhydantoin + 2 H2O <=> ADP + Orthophosphate + N-Carbamoylsarcosine (R03187, EC 3.5.2.14). Catalysed by N-methylhydantoinase B: MVA48_15670.
* L-Glutamate 5-semialdehyde <=> L-Glutamate. L-Glutamate 5-semialdehyde + NAD+ + H2O <=> L-Glutamate + NADH + H+ (R00245, EC 1.2.1.88). Catalysed by 1-pyrroline-5-carboxylate dehydrogenase: pruA.
* 3'-Phosphoadenylyl sulfate <=> Adenylyl sulfate. 3'-Phosphoadenylyl sulfate + H2O <=> Adenylyl sulfate + Orthophosphate (R00508, EC 3.1.3.7). Catalysed by 3'(2'), 5'-bisphosphate nucleotidase: MVA48_18225; bifunctional oligoribonuclease and PAP phosphatase NrnA: MVA48_22045.
* D-Galactose <=> D-Tagatose (R13545, EC 5.3.1.4). Catalysed by L-arabinose isomerase: araA.
